One subsystem of AGORA2 Salmonella enterica subsp enterica serovar Typhimurium str STm1, a genome-scale metabolic model of Salmonella enterica subsp enterica serovar Typhimurium str STm1, version 2.01: 3 reactions and 2 genes.

1. 3-Hydroxy-OPC4-CoA :NAD+ Oxidoreductase
   3-Hydroxy-OPC4-CoA + NAD+ <-> 3-Oxo-OPC4-CoA + H+ + NADH  (cytosol)
   Genes: B571_RS30915 or B571_RS28390

2. 3-Hydroxy-OPC6-CoA:NAD+ Oxidoreductase
   3-Hydroxy-OPC6-CoA + NAD+ <-> 3-Oxo-OPC6-CoA + H+ + NADH  (cytosol)
   Genes: B571_RS28390 or B571_RS30915

3. 3-Hydroxy-OPC8-CoA:NAD+ Oxidoreductase
   3-Hydroxy-OPC8-CoA + NAD+ <-> 3-Oxo-OPC8-CoA + H+ + NADH  (cytosol)
   Genes: B571_RS28390 or B571_RS30915

Subsystem: Fatty acid biosynthesis